One subsystem of AGORA2 Acinetobacter baumannii WC A 694, a genome-scale metabolic model of Acinetobacter baumannii WC A 694, version 2.01: 4 reactions and 8 genes.

- Malonate + proton -> Acetate + Carbon dioxide in the cytosol. Malonate decarboxylase (EC 4.1.1.89), encoded by unknown gene and ACINWCA694_RS18665 and unknown gene and ACINWCA694_RS18670 and ACINWCA694_RS18685 and unknown gene and ACINWCA694_RS18675. MetaNetX MNXR8903.
- Nicotinamide adenine dinucleotide phosphate + Protein dithiol <-> proton + Nicotinamide adenine dinucleotide phosphate - reduced + Protein disulfide in the cytosol. NADPH protein-disulfide oxidoreductase, encoded by ACINWCA694_RS12160. MetaNetX MNXR7442.
- Ubiquinone-8 + Tricarballylate -> cis-Aconitate + Ubiquinol-8 in the cytosol. Tricarballylate oxidase, encoded by ACINWCA694_RS15305 and ACINWCA694_RS15300. MetaNetX MNXR80843.
- Water + Peptide-L-methionine + Oxidized thioredoxin <-> Peptide-L-methionine (R)-S-oxide + Reduced thioredoxin in the cytosol. Peptide-methionine thioredoxin-disulfide S-oxidoreductase, encoded by ACINWCA694_RS16615. MetaNetX MNXR85179.

Subsystem: Others